A KEGG organism pathway
Organism: Vreelandella venusta Y2 (Prokaryotes > Bacteria > other Gammaproteobacteria > Vreelandella)
Derived from the reference map by orthology, which does not show that the pathway is active here.
Only part of this genome's gene assignments is listed here.

Genes
- xth (CLM76_05670): exodeoxyribonuclease III [K01142; EC 3.1.11.2]
- CLM76_16550: exodeoxyribonuclease III [K01142; EC 3.1.11.2]
- CLM76_16180: deoxyribonuclease IV [K01151; EC 3.1.21.2]
- CLM76_07875: DNA-3-methyladenine glycosylase I [K01246; EC 3.2.2.20]
- CLM76_05930: DNA-3-methyladenine glycosylase [K01247; EC 3.2.2.21]
- CLM76_05080: NAD-dependent DNA ligase LigB [K01972; EC 6.5.1.2]
- ligA (CLM76_10055): DNA ligase (NAD(+)) LigA [K01972; EC 6.5.1.2]
- CLM76_02820: DNA polymerase I [K02335; EC 2.7.7.7]
- CLM76_02910: A/G-specific adenine glycosylase [K03575; EC 3.2.2.31]
- CLM76_14385: uracil-DNA glycosylase [K03648; EC 3.2.2.27]
- CLM76_09750: 3-methyladenine DNA glycosylase [K03652; EC 3.2.2.21]
- CLM76_15435: endonuclease VIII [K05522; EC 3.2.2.-, 4.2.99.18]
- CLM76_08430: bifunctional DNA-formamidopyrimidine glycosylase/DNA-(apurinic or apyrimidinic site) lyase [K10563; EC 3.2.2.23, 4.2.99.18]
- nth (CLM76_15795): endonuclease III [K10773; EC 3.2.2.-, 4.2.99.18]

This pathway is Base excision repair - Vreelandella venusta Y2.
KEGG pathway hhh03410
Class: Genetic Information Processing > Replication and repair
